Fatty acid elongation in Lactobacillus johnsonii
Subsystem of Lactobacillus johnsonii strain BS15 (Tjmoutinho/Lactobacillus), a genome-scale metabolic model of Lactobacillus johnsonii. It holds 6 reactions and 1 gene.
The model file names no subsystems; reactions are grouped by the subsystem or pathway that their identifiers have in BiGG, VMH, KEGG or MetaCyc, so a group may be only a fragment of its pathway.

1. Hexanoyl-CoA:acetyl-CoA C-acyltransferase, EC 2.3.1.16
   Acetyl-CoA + Hexanoyl-CoA <=> CoA + 3-Oxooctanoyl-CoA  (cytosol)
   Genes: 33959_._180_._peg_._778

2. Octanoyl-CoA:acetyl-CoA C-acyltransferase, EC 2.3.1.16
   Acetyl-CoA + Octanoyl-CoA <=> CoA + 3-Oxodecanoyl-CoA  (cytosol)
   Genes: 33959_._180_._peg_._778

3. myristoyl-CoA:acetylCoA C-myristoyltransferase, EC 2.3.1.155, 2.3.1.16
   Acetyl-CoA + Myristoyl-CoA <=> CoA + 3-Oxopalmitoyl-CoA  (cytosol)
   Genes: 33959_._180_._peg_._778

4. Decanoyl-CoA:acetyl-CoA C-acyltransferase, EC 2.3.1.16
   Acetyl-CoA + Decanoyl-CoA <=> CoA + 3-Oxododecanoyl-CoA  (cytosol)
   Genes: 33959_._180_._peg_._778

5. butanoyl-CoA:acetyl-CoA C-butanoyltransferase, EC 2.3.1.16, 2.3.1.9
   Acetyl-CoA + Butyryl-CoA <=> CoA + 3-Oxohexanoyl-CoA  (cytosol)
   Genes: 33959_._180_._peg_._778 or 33959_._180_._peg_._778

6. Lauroyl-CoA:acetyl-CoA C-acyltransferase, EC 2.3.1.16
   Acetyl-CoA + Lauroyl-CoA <=> CoA + 3-Oxotetradecanoyl-CoA  (cytosol)
   Genes: 33959_._180_._peg_._778